Butanoate metabolism in an organism or community that the file does not name
Subsystem of Model Exported from COBRA Toolbox (emilpaulitz/PCM), a genome-scale metabolic model of an organism or community that the file does not name. It holds 4 reactions.

1. succinate:quinone oxidoreductase (R02164), EC 1.3.5.1
   Quinone + Succinate → 2 H+, proton + Fumarate + Hydroquinone  (chloroplast)
   Note: Imported from aragem model, gpr from Uniprot

2. 4-aminobutanoate:2-oxoglutarate aminotransferase (R01648), EC 2.6.1.19
   alpha-Ketoglutarate, 2-Oxoglutarate + H+, proton + 4-Aminobutanoate ⇌ Glutamate + Succinate semialdehyde  (chloroplast)
   Note: Evidence and GPR from Uniprot or BRENDA

3. L-glutamate 1-carboxy-lyase (4-aminobutanoate-forming) (R00261), EC 4.1.1.15
   Glutamate + H+, proton → CO2, carbon dioxide + 4-Aminobutanoate  (chloroplast)
   Note: Evidence and GPR from Uniprot or BRENDA

4. succinate-semialdehyde:NAD+ oxidoreductase (R00713), EC 1.2.1.16, 1.2.1.24
   H2O, water + NAD+ + Succinate semialdehyde → NADH + H+, proton + Succinate  (chloroplast)
   Note: Evidence and GPR from Uniprot or BRENDA